Methane metabolism - Porphyrobacter sp. YT40
KEGG pathway pot00680
Organism: Porphyrobacter sp. YT40 (Prokaryotes > Bacteria > Alphaproteobacteria > Porphyrobacter)
The steps and any description are KEGG's general ones. This genome's genes are matched to them by orthology.
Class: Metabolism > Energy metabolism

## Serine biosynthesis, glycerate-3P => serine (module M00020, complete in this genome)
1. 3-Phospho-D-glycerate => 3-Phosphonooxypyruvate. 3-Phospho-D-glycerate + NAD+ <=> 3-Phosphonooxypyruvate + NADH + H+ (R01513, EC 1.1.1.95). Catalysed by D-3-phosphoglycerate dehydrogenase / 2-oxoglutarate reductase: E2E27_15195.
2. 3-Phosphonooxypyruvate => O-Phospho-L-serine. O-Phospho-L-serine + 2-Oxoglutarate <=> 3-Phosphonooxypyruvate + L-Glutamate (R04173, EC 2.6.1.52). Catalysed by phosphoserine aminotransferase: E2E27_15200.
3. O-Phospho-L-serine => L-Serine. O-Phospho-L-serine + H2O <=> L-Serine + Orthophosphate (R00582, EC 3.1.3.3). Catalysed by phosphoserine phosphatase: serB (E2E27_12480).

## Formaldehyde assimilation, serine pathway (module M00346, partly present)
1. Glycine => L-Serine. 5,10-Methylenetetrahydrofolate + Glycine + H2O <=> Tetrahydrofolate + L-Serine (R00945, EC 2.1.2.1). Catalysed by glycine hydroxymethyltransferase: E2E27_12355.
2. L-Serine => Hydroxypyruvate. Reaction R00588. No gene is listed for this step.
3. Hydroxypyruvate => D-Glycerate. Reaction R01388. No gene is listed for this step.
4. D-Glycerate => 2-Phospho-D-glycerate. D-Glycerate + ATP <=> 2-Phospho-D-glycerate + ADP (R08572, EC 2.7.1.165). Catalysed by glycerate 2-kinase: E2E27_18070.
5. 2-Phospho-D-glycerate <=> Phosphoenolpyruvate. 2-Phospho-D-glycerate <=> Phosphoenolpyruvate + H2O (R00658, EC 4.2.1.11). Catalysed by enolase 1/2/3: E2E27_12265.
6. Phosphoenolpyruvate => Oxaloacetate. Orthophosphate + Oxaloacetate <=> H2O + Phosphoenolpyruvate + CO2 (R00345, EC 4.1.1.31). Catalysed by phosphoenolpyruvate carboxylase: E2E27_16140.
7. Oxaloacetate => (S)-Malate. (S)-Malate + NAD+ <=> Oxaloacetate + NADH + H+ (R00342, EC 1.1.1.37). Catalysed by malate dehydrogenase: mdh (E2E27_09680).
8. (S)-Malate => L-Malyl-CoA. Reaction R01256. No gene is listed for this step.
9. L-Malyl-CoA => Glyoxylate. Reaction R00473. No gene is listed for this step.
10. Glyoxylate => Glycine. Reaction R00588. No gene is listed for this step.

## Further reactions
Acetate <=> Acetyl-CoA. ATP + Acetate + CoA <=> AMP + Diphosphate + Acetyl-CoA (R00235, EC 6.2.1.1). Catalysed by acetyl-CoA synthetase: acs (E2E27_15965).
(2R)-3-Sulfolactate => 3-Sulfopyruvate. (2R)-3-Sulfolactate + NAD+ <=> 3-Sulfopyruvate + NADH + H+ (R07136, EC 1.1.1.37). Catalysed by malate dehydrogenase: mdh.
Glycerone phosphate <=> D-Fructose 1,6-bisphosphate. D-Fructose 1,6-bisphosphate <=> Glycerone phosphate + D-Glyceraldehyde 3-phosphate (R01068, EC 4.1.2.13). Catalysed by fructose-bisphosphate aldolase, class I: E2E27_12840.
D-Fructose 1,6-bisphosphate => D-Fructose 6-phosphate. D-Fructose 1,6-bisphosphate + H2O <=> D-Fructose 6-phosphate + Orthophosphate (R00762, EC 3.1.3.11). Catalysed by fructose-1,6-bisphosphatase II / sedoheptulose-1,7-bisphosphatase: glpX (E2E27_04055).
L-Serine => 5,10-Methylenetetrahydromethanopterin. L-Serine + 5,6,7,8-Tetrahydromethanopterin <=> 5,10-Methylenetetrahydromethanopterin + Glycine + H2O (R09099, EC 2.1.2.1). Catalysed by glycine hydroxymethyltransferase: E2E27_12355.
2-Phospho-D-glycerate <=> 3-Phospho-D-glycerate (R01518, EC 5.4.2.11). Catalysed by 2,3-bisphosphoglycerate-dependent phosphoglycerate mutase: gpmA (E2E27_03655).
S-(Hydroxymethyl)glutathione => S-Formylglutathione. S-(Hydroxymethyl)glutathione + NAD+ <=> S-Formylglutathione + NADH + H+ (R06983, EC 1.1.1.284). Catalysed by S-(hydroxymethyl)glutathione dehydrogenase / alcohol dehydrogenase: E2E27_00425, E2E27_16655.
S-Formylglutathione => Formate. S-Formylglutathione + H2O <=> Formate + Glutathione (R00527, EC 3.1.2.12). Catalysed by S-formylglutathione hydrolase: fghA (E2E27_00430).

## Modules complete in this genome
Serine biosynthesis, glycerate-3P => serine (M00020)
